2702.424 (emmamglass/bacterialvaginosis_interactions): One carbon pool by folate
Organism: Gardnerella vaginalis
14 reactions and 9 genes.
The model file names no subsystems; reactions are grouped by the subsystem or pathway that their identifiers have in BiGG, VMH, KEGG or MetaCyc, so a group may be only a fragment of its pathway.
Identifiers like lpil:LIP_0154 are KEGG genes, often of other species, which seem to stand in for this genome's matching genes.

1. 5-Formyltetrahydrofolate Cyclo-Ligase, EC 6.3.3.2
   5-Formyltetrahydrofolate + ATP => ADP + Phosphate + 5-10-Methenyltetrahydrofolate  (cytosol)
   Genes: lpil:LIP_0154

2. N2-Formyl-N1-(5-phospho-D-ribosyl)glycinamide formyltransferase, EC 2.1.2.2
   N-Formyl-GAR + 2 H+ + Tetrahydrofolate <=> 5-10-Methenyltetrahydrofolate + GAR + H2O  (cytosol)
   Genes: gva:HMPREF0424_1029

3. Methenyltetrahydrofolate Cyclohydrolase, EC 3.5.4.9
   H+ + 10-Formyltetrahydrofolate <=> H2O + 5-10-Methenyltetrahydrofolate  (cytosol)
   Genes: gva:HMPREF0424_0600

4. Methylenetetrahydrofolate Dehydrogenase (Nadp+), EC 1.5.1.5
   NADPH + 5-10-Methenyltetrahydrofolate <=> NADP + 5-10-Methylenetetrahydrofolate  (cytosol)
   Genes: gva:HMPREF0424_0600

5. 5-Methyltetrahydrofolate:Nad+ Oxidoreductase, EC 1.5.1.20
   5-10-Methylenetetrahydrofolate + NADH + H+ <=> 5-Methyltetrahydrofolate + NAD  (cytosol)
   Genes: gva:HMPREF0424_0933

6. 5,10-methylenetetrahydrofolate reductase (FADH)-(NADP), EC 1.5.1.20
   NADPH + H+ + 5-10-Methylenetetrahydrofolate <=> NADP + 5-Methyltetrahydrofolate  (cytosol)
   Genes: gva:HMPREF0424_0933

7. Formate--Tetrahydrofolate Ligase, EC 6.3.4.3
   ATP + Formate + Tetrahydrofolate <=> ADP + Phosphate + 10-Formyltetrahydrofolate  (cytosol)
   Genes: gvg:HMPREF0421_20275

8. 10-Formyltetrahydrofolate:L-methionyl-tRNA N-formyltransferase, EC 2.1.2.9
   L-Methionyl-tRNA + 10-Formyltetrahydrofolate <=> N-Formylmethionyl-tRNA + H+ + Tetrahydrofolate  (cytosol)
   Genes: tmr:Tmar_0918 or exm:U719_10860 or gva:HMPREF0424_0899

9. 5,6,7,8-Tetrahydrofolate:Nadp+ Oxidoreductase, EC 1.5.1.3
   Folate + 2 NADPH + 2 H+ <=> 2 NADP + Tetrahydrofolate  (cytosol)
   Genes: gva:HMPREF0424_0405

10. 5,6,7,8-tetrahydrofolate:NADP+ oxidoreductase, EC 1.5.1.3
   NADP + Tetrahydrofolate <=> NADPH + H+ + Dihydrofolate  (cytosol)
   Genes: gva:HMPREF0424_0405

11. Dihydrofolate:NAD+ oxidoreductase, EC 1.5.1.3
   NAD + Dihydrofolate <=> NADH + H+ + Folate  (cytosol)
   Genes: gva:HMPREF0424_0405

12. 5,6,7,8-Tetrahydrofolate:NAD+ oxidoreductase, EC 1.5.1.3
   2 NAD + Tetrahydrofolate <=> 2 NADH + 2 H+ + Folate  (cytosol)
   Genes: gva:HMPREF0424_0405

13. Dihydrofolate:NADP+ oxidoreductase, EC 1.5.1.3
   NADP + Dihydrofolate <=> NADPH + H+ + Folate  (cytosol)
   Genes: gva:HMPREF0424_0405

14. 5,6,7,8-Tetrahydrofolate:NAD+ oxidoreductase, EC 1.5.1.3
   NADH + H+ + Dihydrofolate <=> NAD + Tetrahydrofolate  (cytosol)
   Genes: gva:HMPREF0424_0405